Glycerophospholipid metabolism in Paracoccus denitrificans
Subsystem of Paracoccus_lumpedNitrification_completeMedia (Riemer1818/cattlelyst_models_2021), a genome-scale metabolic model of Paracoccus denitrificans. It holds 11 reactions and 11 genes.
The model file names no subsystems; reactions are grouped by the subsystem or pathway that their identifiers have in BiGG, VMH, KEGG or MetaCyc, so a group may be only a fragment of its pathway.

- H2O + Serine phosphoethanolamine <=> L-Serine + H+ + Phosphoethanolamine in the cytosol_0. Serine-phosphoethanolamine ethanolaminephosphohydrolase (EC 3.1.4.13), encoded by fig|266.10.peg.5159.
- CTP + Phosphoethanolamine <=> PPi + CDPethanolamine in the cytosol_0. CTP:ethanolamine-phosphate cytidylyltransferase (EC 2.7.7.14), encoded by fig|266.10.peg.3170 or fig|266.10.peg.3894.
- H2O + Glycerophosphocholine => H+ + Glycerol-3-phosphate + Choline in the cytosol_0. sn-Glycero-3-phosphocholine glycerophosphohydrolase (EC 3.1.4.2, 3.1.4.46), encoded by fig|266.10.peg.4764 or fig|266.10.peg.2497.
- NADP + Glycerol-3-phosphate <=> NADPH + H+ + Glycerone-phosphate in the cytosol_0. sn-Glycerol-3-phosphate:NADP+ 2-oxidoreductase (EC 1.1.1.94), encoded by fig|266.10.peg.2726 or fig|266.10.peg.2726.
- NAD + Glycerol-3-phosphate <=> NADH + H+ + Glycerone-phosphate in the cytosol_0. sn-Glycerol-3-phosphate:NAD+ 2-oxidoreductase (EC 1.1.1.8, 1.1.1.94), encoded by fig|266.10.peg.2726 or fig|266.10.peg.2726.
- Glycerone-phosphate + Acyl-CoA <=> CoA + Acylglycerone phosphate in the cytosol_0. Acyl-CoA:glycerone-phosphate O-acyltransferase (EC 2.3.1.42), encoded by fig|266.10.peg.3657.
- FAD + H+ + Glycerol-3-phosphate <=> Glycerone-phosphate + FADH2 in the cytosol_0. sn-Glycerol-3-phosphate:(acceptor) 2-oxidoreductase (EC 1.1.5.3, 1.1.99.5), encoded by fig|266.10.peg.3547.
- CTP + Glycerol-3-phosphate <=> PPi + CDPglycerol in the cytosol_0. CTP:sn-glycerol-3-phosphate cytidylyltransferase (EC 2.7.7.39), encoded by fig|266.10.peg.3396.
- Sterol + Lecithin <=> 2-Lysolecithin + Steryl ester in the cytosol_0. Phosphatidylcholine:sterol O-acyltransferase (EC 2.3.1.43), encoded by fig|266.10.peg.3760.
- H2O + Glycerophosphoethanolamine => H+ + Glycerol-3-phosphate + Aminoethanol in the cytosol_0. sn-Glycero-3-phosphoethanolamine glycerophosphohydrolase (EC 3.1.4.2, 3.1.4.46), encoded by fig|266.10.peg.4764 or fig|266.10.peg.2497.
- Aminoethanol => NH3 + Acetaldehyde in the cytosol_0. ethanolamine ammonia lyase acetaldehyde forming (EC 4.3.1.7), encoded by fig|266.10.peg.3619.

Genes: fig|266.10.peg.3619, fig|266.10.peg.2726, fig|266.10.peg.5159, fig|266.10.peg.4764, fig|266.10.peg.2497, fig|266.10.peg.3760, fig|266.10.peg.3170, fig|266.10.peg.3894, fig|266.10.peg.3657, fig|266.10.peg.3547, fig|266.10.peg.3396